A KEGG organism pathway
Organism: Glutamicibacter sp. M10 (Prokaryotes > Bacteria > Actinomycetota > Glutamicibacter)
Genes are placed on KEGG's reference pathway by orthology. The organism may not use every step.
Only part of this genome's gene assignments is listed here.

## Reactions
* GTP => Formamidopyrimidine nucleoside triphosphate. GTP + H2O <=> Formamidopyrimidine nucleoside triphosphate (R00428, EC 3.5.4.16). Catalysed by GTP cyclohydrolase IA: folE (N6V40_02240).
* Formamidopyrimidine nucleoside triphosphate => 2,5-Diaminopyrimidine nucleoside triphosphate. Formamidopyrimidine nucleoside triphosphate + H2O <=> 2,5-Diaminopyrimidine nucleoside triphosphate + Formate (R05046, EC 3.5.4.16). Catalysed by GTP cyclohydrolase IA: folE.
* 2,5-Diaminopyrimidine nucleoside triphosphate <=> 2,5-Diamino-6-(5'-triphosphoryl-3',4'-trihydroxy-2'-oxopentyl)-amino-4-oxopyrimidine (R05048, EC 3.5.4.16). Catalysed by GTP cyclohydrolase IA: folE.
* 2,5-Diamino-6-(5'-triphosphoryl-3',4'-trihydroxy-2'-oxopentyl)-amino-4-oxopyrimidine => 7,8-Dihydroneopterin 3'-triphosphate. 7,8-Dihydroneopterin 3'-triphosphate + H2O <=> 2,5-Diamino-6-(5'-triphosphoryl-3',4'-trihydroxy-2'-oxopentyl)-amino-4-oxopyrimidine (R04639, EC 3.5.4.16). Catalysed by GTP cyclohydrolase IA: folE.
* 6-(Hydroxymethyl)-7,8-dihydropterin => Dihydropteroate. 6-(Hydroxymethyl)-7,8-dihydropterin + 4-Aminobenzoate <=> Dihydropteroate + H2O (R03066, EC 2.5.1.15). Catalysed by dihydropteroate synthase: folP (N6V40_02235).
* 6-Hydroxymethyl-7,8-dihydropterin diphosphate => Dihydropteroate. 6-Hydroxymethyl-7,8-dihydropterin diphosphate + 4-Aminobenzoate <=> Diphosphate + Dihydropteroate (R03067, EC 2.5.1.15). Catalysed by dihydropteroate synthase: folP.
* GTP => 2,5-Diamino-6-(5-phospho-D-ribosylamino)pyrimidin-4(3H)-one. GTP + 4 H2O <=> Formate + 2,5-Diamino-6-(5-phospho-D-ribosylamino)pyrimidin-4(3H)-one + 2 Orthophosphate (R00425, EC 3.5.4.25). Catalysed by 3,4-dihydroxy 2-butanone 4-phosphate synthase / GTP cyclohydrolase II: ribB (N6V40_09880).
* GTP => (8S)-3',8-Cyclo-7,8-dihydroguanosine 5'-triphosphate. GTP + S-Adenosyl-L-methionine + Reduced acceptor <=> (8S)-3',8-Cyclo-7,8-dihydroguanosine 5'-triphosphate + 5'-Deoxyadenosine + L-Methionine + Acceptor (R09394, EC 4.1.99.22). Catalysed by GTP 3',8-cyclase: moaA (N6V40_00420).
* (8S)-3',8-Cyclo-7,8-dihydroguanosine 5'-triphosphate => Precursor Z. (8S)-3',8-Cyclo-7,8-dihydroguanosine 5'-triphosphate + H2O <=> Precursor Z + Diphosphate (R11372, EC 4.6.1.17). Catalysed by cyclic pyranopterin monophosphate synthase: moaC (N6V40_00470).
* 4a-Hydroxytetrahydrobiopterin => Dihydrobiopterin. 4a-Hydroxytetrahydrobiopterin <=> Dihydrobiopterin + H2O (R04734, EC 4.2.1.96). Catalysed by 4a-hydroxytetrahydrobiopterin dehydratase: N6V40_04755.
* Chorismate => 4-Amino-4-deoxychorismate. Chorismate + L-Glutamine <=> 4-Amino-4-deoxychorismate + L-Glutamate (R01716, EC 2.6.1.85). Catalysed by para-aminobenzoate synthetase component II: N6V40_02610; para-aminobenzoate synthetase: N6V40_06935.

This pathway is Folate biosynthesis - Glutamicibacter sp. M10.
KEGG pathway glm00790
Class: Metabolism > Metabolism of cofactors and vitamins
